One subsystem of 2702.96 (emmamglass/bacterialvaginosis_interactions), a genome-scale metabolic model of Gardnerella vaginalis: 3 reactions and 2 genes.
The model file names no subsystems; reactions are grouped by the subsystem or pathway that their identifiers have in BiGG, VMH, KEGG or MetaCyc, so a group may be only a fragment of its pathway.
Gene identifiers with a prefix, such as pdo:PSDT_0919, appear to be sequence matches in KEGG and can belong to other species.

reaction | equation | compartment | EC | gene rule | PMID
Acetate Kinase (Ec:2.7.2.1) | ATP + Acetate <=> ADP + Acetylphosphate | cytosol | 2.7.2.1, 2.7.2.15 | pdo:PSDT_0919 | -
Acetyl-Coa:Phosphate Acetyltransferase | Phosphate + Acetyl-CoA <=> CoA + Acetylphosphate | cytosol | 2.3.1.8 | sij:SCIP_0555 | -
Cysteamine:oxygen oxidoreductase | Cysteamine + O2 <=> H+ + Hypotaurine | cytosol | 1.13.11.19 | - | -

Subsystem: Taurine and hypotaurine metabolism